# Protein export - Cutibacterium acnes hdn-1
KEGG pathway pacn03060
Organism: Cutibacterium acnes hdn-1 (Prokaryotes > Bacteria > Actinomycetota > Cutibacterium)
Projected from a reference pathway through KEGG orthologs, so not all of it need apply to this organism.
Only part of this genome's gene assignments is listed here.
Class: Genetic Information Processing > Folding, sorting and degradation

[Genes]
  TIA1EST1_06620: preprotein translocase subunit SecA [K03070; EC 7.4.2.8]
  TIA1EST1_05730: preprotein translocase subunit SecD [K03072]
  TIA1EST1_09290: preprotein translocase subunit SecE [K03073]
  TIA1EST1_05735: preprotein translocase subunit SecF [K03074]
  TIA1EST1_04085: preprotein translocase subunit SecG [K03075]
  secY (TIA1EST1_09025): preprotein translocase subunit SecY [K03076]
  TIA1EST1_07155: signal peptidase [K03100; EC 3.4.21.89]
  TIA1EST1_03875: signal peptidase [K03101; EC 3.4.23.36]
  TIA1EST1_07210: signal recognition particle [K03106; EC 3.6.5.4]
  TIA1EST1_07220: fused signal recognition particle receptor [K03110]
  TIA1EST1_06875: sec-independent protein translocase protein TatA [K03116]
  TIA1EST1_03235: sec-independent protein translocase protein TatB [K03117]
  TIA1EST1_06870: sec-independent protein translocase protein TatC [K03118]
  TIA1EST1_05725: preprotein translocase subunit YajC [K03210]
  TIA1EST1_11585: YidC/Oxa1 family membrane protein insertase [K03217]
